biotin biosynthesis I in Ligilactobacillus salivarius
Subsystem of Ligilactobacillus_salivarius_MAG_02__testmultiplegenomes.RAST.fbamodel (TheMEMOLab/SalmonMicrobialGenomeAtlas_SMGA), a genome-scale metabolic model of Ligilactobacillus salivarius. It holds 6 reactions and 5 genes.
The model file names no subsystems; reactions are grouped by the subsystem or pathway that their identifiers have in BiGG, VMH, KEGG or MetaCyc, so a group may be only a fragment of its pathway.

1. 3 oxo glutaryl acp methyl ester synthase
   Malonyl-acyl-carrierprotein- + Malonyl-acp-methyl-ester <-> CO2 + ACP + 3-Ketoglutaryl-ACP-methyl-ester  (cytosol_0)
   Genes: Ligilactobacillus_salivarius_MAG_02__testmultiplegenomes.RAST.CDS.964

2. 3-oxo-glutaryl-[acp] methyl ester reductase, EC 1.1.1.100
   NADPH + H+ + 3-Ketoglutaryl-ACP-methyl-ester <-> NADP + 3-Hydroxyglutaryl-ACP-methyl-ester  (cytosol_0)
   Genes: Ligilactobacillus_salivarius_MAG_02__testmultiplegenomes.RAST.CDS.965

3. RXN-11477, EC 4.2.1.59
   3-Hydroxyglutaryl-ACP-methyl-ester -> H2O + Enoylglutaryl-ACP-methyl-esters  (cytosol_0)
   Genes: Ligilactobacillus_salivarius_MAG_02__testmultiplegenomes.RAST.CDS.970 or Ligilactobacillus_salivarius_MAG_02__testmultiplegenomes.RAST.CDS.962

4. RXN-11478, EC 1.3.1.10
   NADPH + H+ + Enoylglutaryl-ACP-methyl-esters <-> NADP + Glutaryl-ACP-methyl-esters  (cytosol_0)
   Genes: Ligilactobacillus_salivarius_MAG_02__testmultiplegenomes.RAST.CDS.958

5. 3-oxo-pimeloyl-[acp] methyl ester reductase, EC 1.1.1.100
   NADPH + H+ + 3-Ketopimeloyl-ACP-methyl-esters <-> NADP + 3-hydroxypimeloyl-ACP-methyl-esters  (cytosol_0)
   Genes: Ligilactobacillus_salivarius_MAG_02__testmultiplegenomes.RAST.CDS.965

6. RXN-11481, EC 4.2.1.59
   3-hydroxypimeloyl-ACP-methyl-esters -> H2O + Enoylpimeloyl-ACP-methyl-esters  (cytosol_0)
   Genes: Ligilactobacillus_salivarius_MAG_02__testmultiplegenomes.RAST.CDS.970 or Ligilactobacillus_salivarius_MAG_02__testmultiplegenomes.RAST.CDS.962